One subsystem of 1196184.3 (emmamglass/PATHGENN), a genome-scale metabolic model of Listeria monocytogenes serotype 1/2a str. 08-6997: 21 reactions and 22 genes.
The model file names no subsystems; reactions are grouped by the subsystem or pathway that their identifiers have in BiGG, VMH, KEGG or MetaCyc, so a group may be only a fragment of its pathway.
The model names genes by KEGG entries, such as lmn:LM5578_2126. These are probably homologs, not this organism's own genes.

1. Tyrosine Transaminase, EC 2.6.1.1, 2.6.1.5, 2.6.1.57
   L-Tyrosine + 2-Oxoglutarate <-> p-hydroxyphenylpyruvate + L-Glutamate  (cytosol)
   Genes: lmn:LM5578_2126 or pfu:PF0522 or mdv:C5Q96_00430 or lmn:LM5578_2098

2. R08774, EC 2.1.1.201
   2-Polyprenyl-6-methoxy-1,4-benzoquinone + S-Adenosyl-L-methionine <-> 2-Polyprenyl-3-methyl-6-methoxy-1,4-benzoquinone + S-Adenosyl-homocysteine + H+  (cytosol)
   Genes: rip:RIEPE_0542 or lmo:lmo1931 or tba:TERMP_01399

3. S-Adenosyl-L-Methione:Demethylmenaquinone Methyltransferase, EC 2.1.1.163
   S-Adenosyl-L-methionine + 2dmmq7 <-> S-Adenosyl-homocysteine + H+ + mql7  (cytosol)
   Genes: rip:RIEPE_0542 or lmo:lmo1931 or tba:TERMP_01399

4. S-adenosyl-L-methione:demethylmenaquinol methyltransferase, EC 2.1.1.163
   Demethylmenaquinol + S-Adenosyl-L-methionine <-> S-Adenosyl-homocysteine + H+ + Menaquinol  (cytosol)
   Genes: rip:RIEPE_0542 or lmo:lmo1931 or tba:TERMP_01399

5. R05614, EC 2.1.1.64
   2-Octaprenyl-3-methyl-5-hydroxy-6-methoxy-1,4-benzoquinone + S-Adenosyl-L-methionine <-> Ubiquinone-8 + S-Adenosyl-homocysteine + 3 H+  (cytosol)
   Genes: span:AWL63_07680

6. S-Adenosyl-L-Methionine:3-(All-Trans-Octaprenyl)Benzene-1,2-Diol 2-O-Methyltransferase, EC 2.1.1.222
   2-Octaprenyl-6-hydroxyphenol + S-Adenosyl-L-methionine <-> 2-Octaprenyl-6-methoxyphenol + S-Adenosyl-homocysteine + H+  (cytosol)
   Genes: span:AWL63_07680

7. S-Adenosyl-L-Methionine:3-Polyprenylcatechol 1-O-Methyltransferase;, EC 2.1.1.-, 2.1.1.222
   3-Polyprenylcatechol + S-Adenosyl-L-methionine <-> 2-Polyprenyl-6-methoxyphenol + S-Adenosyl-homocysteine + H+  (cytosol)
   Genes: span:AWL63_07680

8. R08781, EC 2.1.1.114, 2.1.1.64
   2-Polyprenyl-3-methyl-5-hydroxy-6-methoxy-1,4-benzoquinone + S-Adenosyl-L-methionine <-> S-Adenosyl-homocysteine + Q  (cytosol)
   Genes: span:AWL63_07680

9. Nadh:Menaquinone Oxidoreductase, EC 1.6.5.2
   mql7 + NADH + H+ <-> Menaquinol + NAD  (cytosol)
   Genes: dgi:Desgi_2643 or lmn:LM5578_1991 or cpip:CJF12_05165 or lmn:LM5578_0470

10. rxn03397_c, EC 2.1.1.201
   2-Octaprenyl-6-methoxy-1,4-benzoquinone + S-Adenosyl-L-methionine -> 2-Octaprenyl-3-methyl-6-methoxy-1,4-benzoquinone + S-Adenosyl-homocysteine + H+  (cytosol)
   Genes: rip:RIEPE_0542 or lmo:lmo1931 or tba:TERMP_01399

11. 4-Hydroxybenzoyl-CoA hydrolase, EC 3.1.2.23
   4-Hydroxybenzoyl-CoA + H2O -> 4-Hydroxybenzoate + CoA + H+  (cytosol)
   Genes: pbb:AKN87_06390

12. chorismate pyruvate-lyase (4-hydroxybenzoate-forming), EC 4.1.3.40
   Pyruvate + 4-Hydroxybenzoate -> Chorismate  (cytosol)

13. Menf, EC 5.4.4.2, 5.4.99.6
   Chorismate <-> Isochorismate  (cytosol)
   Genes: lmn:LM5578_1823

14. Sephchc Synthase, EC 2.2.1.9
   2-Oxoglutarate + H+ + Isochorismate -> CO2 + 2-Succinyl-5-enolpyruvyl-6-hydroxy-3-cyclohexene-1-carboxylate  (cytosol)
   Genes: lmn:LM5578_1822

15. 5-Enolpyruvoyl-6-Hydroxy-2-Succinylcyclohex-3-Ene-1-Carboxylate Pyruvate-Lyase [(1R,6R)-6-Hydroxy-2-Succinylcyclohexa-2,4-Diene-1-Carboxylate-Forming], EC 4.2.99.20
   2-Succinyl-5-enolpyruvyl-6-hydroxy-3-cyclohexene-1-carboxylate -> SHCHC + Pyruvate  (cytosol)
   Genes: lmn:LM5578_1821

16. (1R,6R)-6-hydroxy-2-succinylcyclohexa-2,4-diene-1-carboxylate hydrolyase (2-succinylbenzoate-forming), EC 4.2.1.113
   SHCHC -> Succinylbenzoate + H2O  (cytosol)
   Genes: lmn:LM5578_2715

17. O-Succinylbenzoate:CoA ligase (AMP-forming), EC 6.2.1.26
   Succinylbenzoate + ATP + CoA -> Succinylbenzoyl-CoA + PPi + AMP + H+  (cytosol)
   Genes: lmn:LM5578_1819

18. Naphthoate Synthase, EC 4.1.3.36
   H+ + Succinylbenzoyl-CoA <-> H2O + 1,4-Dihydroxy-2-naphthoyl-CoA  (cytosol)
   Genes: lmo:lmo1673

19. 1,4-dihydroxy-2-naphthoyl-CoA hydrolase, EC 3.1.2.28
   1,4-Dihydroxy-2-naphthoyl-CoA + H2O -> CoA + H+ + 1-4-Dihydroxy-2-naphthoate  (cytosol)
   Genes: jeo:JMA_25900

20. rxn04673, EC 2.5.1.-
   1-4-Dihydroxy-2-naphthoate + Phytyl diphosphate -> Demethylphylloquinone + CO2 + PPi + 2 H+  (cytosol)
   Genes: cml:BN424_3470 or lmo:lmo1677

21. rxn04674, EC 2.1.1.163
   S-Adenosyl-L-methionine + Demethylphylloquinone -> Vitamin K1 + S-Adenosyl-homocysteine + H+  (cytosol)
   Genes: rip:RIEPE_0542 or lmo:lmo1931 or tba:TERMP_01399

Subsystem: Ubiquinone and other terpenoid-quinone biosynthesis